Cardiolipin Biosynthesis CL(18:1(9Z)/20:5(5Z,8Z,11Z,14Z,17Z)/20:2(11Z,14Z)/16:1(9Z)) (SMP0215815, PW217508)

Organism: Homo sapiens
Category: Metabolic

Summary
Cardiolipin (CL) is an important component of the inner mitochondrial membrane where it constitutes about 20% of the total lipid composition. It is essential for the optimal function of numerous enzymes that are involved in mitochondrial energy metabolism (Wikipedia). Cardiolipin biosynthesis occurs mainly in the mitochondria, but there also exists an alternative synthesis route for CDP-diacylglycerol that takes place in the endoplasmic reticulum. This second route may supplement this pathway. All membrane-localized enzymes are coloured dark green in the image. First, dihydroxyacetone phosphate (or glycerone phosphate) from glycolysis is used by the cytosolic enzyme glycerol-3-phosphate dehydrogenase [NAD(+)] to synthesize sn-glycerol 3-phosphate. Second, the mitochondrial outer membrane enzyme glycerol-3-phosphate acyltransferase esterifies an acyl-group to the sn-1 position of sn-glycerol 3-phosphate to form 1-acyl-sn-glycerol 3-phosphate (lysophosphatidic acid or LPA). Third, the enzyme 1-acyl-sn-glycerol-3-phosphate acyltransferase converts LPA into phosphatidic acid (PA or 1,2-diacyl-sn-glycerol 3-phosphate) by esterifying an acyl-group to the sn-2 position of the glycerol backbone. PA is then transferred to the inner mitochondrial membrane to continue cardiolipin synthesis. Fourth, magnesium-dependent phosphatidate cytidylyltransferase catalyzes the conversion of PA into CDP-diacylglycerol. Fifth, CDP-diacylglycerol--glycerol-3-phosphate 3-phosphatidyltransferase synthesizes phosphatidylglycerophosphate (PGP). Sixth, phosphatidylglycerophosphatase and protein-tyrosine phosphatase dephosphorylates PGP to form phosphatidylglycerol (PG). Last, cardiolipin synthase catalyzes the synthesis of cardiolipin by transferring a phosphatidyl group from a second CDP-diacylglycerol to PG. It requires a divalent metal cation cofactor.

Proteins
Glycerol-3-phosphate dehydrogenase [NAD(+)], cytoplasmic (GPD1, P21695); 1-Acyl-sn-glycerol-3-phosphate acyltransferase epsilon (AGPAT5, Q9NUQ2); Phosphatidate cytidylyltransferase 2 (CDS2, O95674); CDP-diacylglycerol--glycerol-3-phosphate 3-phosphatidyltransferase, mitochondrial (PGS1, Q32NB8); Phosphatidylglycerophosphatase and protein-tyrosine phosphatase 1 (PTPMT1, Q8WUK0); Cardiolipin synthase (CRLS1, Q9UJA2); Glycerol-3-phosphate acyltransferase

Genes in the diagram
GPAM

Metabolites
CDP-DG(18:1(9Z)/20:5(5Z,8Z,11Z,14Z,17Z)); Coenzyme A; Cytidine monophosphate; Cytidine triphosphate; Dihydroxyacetone phosphate; Eicosapentaenoyl-CoA; Glycerol 3-phosphate; Hydrogen Ion; LysoPA(18:1(9Z)/0:0); NAD; NADH; Oleoyl-CoA; PA(18:1(9Z)/20:5(5Z,8Z,11Z,14Z,17Z)); PG(16:0/16:0); PGP(18:1(9Z)/20:5(5Z,8Z,11Z,14Z,17Z)); Phosphate; Pyrophosphate; Water

Reactions among these elements
1. Dihydroxyacetone phosphate + NADH => Glycerol 3-phosphate + NAD; enzyme: Glycerol-3-phosphate dehydrogenase [NAD(+)], cytoplasmic (GPD1)
2. CDP-DG(18:1(9Z)/20:5(5Z,8Z,11Z,14Z,17Z)) + Glycerol 3-phosphate => PGP(18:1(9Z)/20:5(5Z,8Z,11Z,14Z,17Z)) + Cytidine monophosphate; enzyme: CDP-diacylglycerol--glycerol-3-phosphate 3-phosphatidyltransferase, mitochondrial
3. Oleoyl-CoA + Glycerol 3-phosphate => Coenzyme A + LysoPA(18:1(9Z)/0:0); enzyme: Glycerol-3-phosphate acyltransferase (GPAM), glycerol-3-phosphate acyltransferase
4. LysoPA(18:1(9Z)/0:0) + Eicosapentaenoyl-CoA => Coenzyme A + PA(18:1(9Z)/20:5(5Z,8Z,11Z,14Z,17Z)); enzyme: 1-Acyl-sn-glycerol-3-phosphate acyltransferase epsilon

References
PMID 16678169, PMID 21173190, PMID 22409430, PMID 18238778, PMID 24549054, PMID 7772607, PMID 14702039, PMID 17974005